One subsystem of AGORA2 Kluyvera intermedia NBRC 102594 ATCC 33110, a genome-scale metabolic model of Kluyvera intermedia NBRC 102594 ATCC 33110, version 2.01: 35 reactions and 42 genes.
Reactions are grouped by the subsystem they have in other AGORA2 strains.

- H2O + Salicin 6-phosphate => 2-(Hydroxymethyl)phenol + D-Glucose 6-phosphate in the cytoplasm. 6-phospho-beta-glucosidase (EC 3.2.1.86), encoded by KIN01S_RS02520 or KIN01S_RS06050 or KIN01S_RS07495 or KIN01S_RS12860 or KIN01S_RS01245.
- D-Glucose 6-phosphate <=> beta-D-glucose 6-phosphate in the cytoplasm. alpha-D-Glucose 6-phosphate ketol-isomerase (EC 5.3.1.9), encoded by KIN01S_RS19620.
- beta-D-glucose 6-phosphate <=> D-Fructose 6-phosphate in the cytoplasm. beta-D-Glucose 6-phosphate ketol-isomerase (EC 5.3.1.9), encoded by KIN01S_RS19620.
- ATP + D-Fructose 6-phosphate => ADP + D-Fructose 1,6-bisphosphate + H+ in the cytoplasm. Phosphofructokinase (EC 2.7.1.11), encoded by KIN01S_RS18815 or KIN01S_RS11980.
- D-Fructose 1,6-bisphosphate <=> Dihydroxyacetone phosphate + Glyceraldehyde 3-phosphate in the cytoplasm. Fructose-Bisphosphate Aldolase (EC 4.1.2.13), encoded by KIN01S_RS02425 or KIN01S_RS18080.
- Dihydroxyacetone phosphate <=> Glyceraldehyde 3-phosphate in the cytoplasm. Triose-Phosphate Isomerase (EC 5.3.1.1), encoded by KIN01S_RS10130.
- Glyceraldehyde 3-phosphate + NAD+ + phosphate <=> 3-Phospho-D-glyceroyl phosphate + H+ + NADH in the cytoplasm. Glyceraldehyde-3-Phosphate Dehydrogenase (EC 1.2.1.12, 1.2.1.59), encoded by KIN01S_RS03960 or KIN01S_RS06850.
- 3-Phospho-D-glyceroyl phosphate + H2O => 3-Phospho-D-glycerate + H+ + phosphate in the cytoplasm. Acylphosphatase (EC 3.6.1.7), encoded by KIN01S_RS14610.
- 3-Phospho-D-glycerate + ATP <=> 3-Phospho-D-glyceroyl phosphate + ADP in the cytoplasm. Phosphoglycerate Kinase (EC 2.7.2.3), encoded by KIN01S_RS02420.
- D-Glycerate 2-phosphate <=> 3-Phospho-D-glycerate in the cytoplasm. Phosphoglycerate Mutase (EC 5.4.2.1, 5.4.2.11, 5.4.2.12), encoded by KIN01S_RS07195 or KIN01S_RS00130 or KIN01S_RS09930.
- D-Fructose 1,6-bisphosphate + H2O => D-Fructose 6-phosphate + phosphate in the cytoplasm. Fructose-Bisphosphatase (EC 3.1.3.11), encoded by KIN01S_RS10110 or KIN01S_RS15290.
- D-Glucose 6-phosphate <=> D-Fructose 6-phosphate in the cytoplasm. Glucose-6-Phosphate Isomerase (EC 5.3.1.9), encoded by KIN01S_RS19620.
- D-Glucose 1-phosphate <=> D-Glucose 6-phosphate in the cytoplasm. Phosphoglucomutase (EC 5.4.2.2, 5.4.2.5, 5.4.2.8), encoded by KIN01S_RS08020.
- H2O + Salicin 6-phosphate => 2-(Hydroxymethyl)phenol + beta-D-glucose 6-phosphate in the cytoplasm. Salicin 6 phosphate glucohydrolase (EC 3.2.1.86), encoded by KIN01S_RS08605 or KIN01S_RS02520 or KIN01S_RS12860 or KIN01S_RS07495 or KIN01S_RS01245 or KIN01S_RS06050.
- Arbutin 6-phosphate + H2O => D-Glucose 6-phosphate + Hydroquinone in the cytoplasm. Arbutin 6-phosphate glucohydrolase (EC 3.2.1.86), encoded by KIN01S_RS06050 or KIN01S_RS01245 or KIN01S_RS07495 or KIN01S_RS12860 or KIN01S_RS02520.
- Arbutin 6-phosphate + H2O => beta-D-glucose 6-phosphate + Hydroquinone in the cytoplasm. Arbutin 6-phosphate glucohydrolase (EC 3.2.1.86), encoded by KIN01S_RS08605 or KIN01S_RS02520 or KIN01S_RS06050 or KIN01S_RS12860 or KIN01S_RS07495 or KIN01S_RS01245.
- Ethanol + NAD+ <=> Acetaldehyde + H+ + NADH in the cytoplasm. alcohol dehydrogenase (ethanol) (EC 1.1.1.1, 1.1.1.71), encoded by KIN01S_RS03585 or KIN01S_RS18750 or KIN01S_RS15615 or KIN01S_RS09845 or KIN01S_RS03365.
- Acetaldehyde + H2O + NAD+ => Acetate + 2 H+ + NADH in the cytoplasm. Aldehyde Dehydrogenase (Acetaldehyde, NAD) (EC 1.2.1.3, 1.2.1.5), encoded by KIN01S_RS21355.
- Acetate + ATP + CoA => Acetyl-CoA + AMP + Diphosphate in the cytoplasm. Acetyl Coenzyme A Synthetase (EC 6.2.1.1), encoded by KIN01S_RS16250.
- S-Acetyldihydrolipoamide + CoA <=> Acetyl-CoA + dihydrolipoamide in the cytoplasm. pyruvate dehydrogenase (dihydrolipoamide) reversible (EC 2.3.1.12), encoded by KIN01S_RS00750.
- dihydrolipoamide + NAD+ => H+ + lipoamide + NADH in the cytoplasm. pyruvate dehydrogenase (dihydrolipoamide dehydrogenase) (EC 1.8.1.4), encoded by KIN01S_RS00755.
- Acetaldehyde + Thiamine diphosphate <=> Hydroxy ethyl Thiamin diphosphate in the cytoplasm. Thiamin diphosphate carboxylase, encoded by KIN01S_RS02105.
- 6-Phospho-beta-D-glucosyl-(1,4)-D-glucose + H2O => D-Glucose 6-phosphate + D-glucose in the cytoplasm. 6-phospho-beta-glucosidase (EC 3.2.1.86), encoded by KIN01S_RS02520 or KIN01S_RS12860 or KIN01S_RS07495 or KIN01S_RS01245 or KIN01S_RS06050.
- beta D-glucose <=> D-glucose in the cytoplasm. aldose 1-epimerase (glucose), reversible (EC 5.1.3.3), encoded by KIN01S_RS07200.
- ATP + D-glucose => ADP + D-Glucose 6-phosphate + H+ in the cytoplasm. Hexokinase (D-Glucose:ATP) (EC 2.7.1.1, 2.7.1.2), encoded by KIN01S_RS02095.
- D-Glycerate 2-phosphate <=> H2O + Phosphoenolpyruvate in the cytoplasm. Enolase (EC 4.2.1.11), encoded by KIN01S_RS08900.
- ADP + H+ + Phosphoenolpyruvate => ATP + Pyruvate in the cytoplasm. Pyruvate Kinase (EC 2.7.1.40), encoded by KIN01S_RS10820.
- L-lactate + NAD+ <=> H+ + NADH + Pyruvate in the cytoplasm. L-Lactate Dehydrogenase (EC 1.1.1.27), encoded by KIN01S_RS09895 or KIN01S_RS03730.
- ATP + H2O + Pyruvate => AMP + 2 H+ + Phosphoenolpyruvate + phosphate in the cytoplasm. phosphoenolpyruvate synthase (EC 2.7.9.2), encoded by KIN01S_RS19025.
- ATP + D-Fructose 1-phosphate => ADP + D-Fructose 1,6-bisphosphate + H+ in the cytoplasm. fructose-1-phosphate kinase (EC 2.7.1.56), encoded by KIN01S_RS01360 and unknown gene.
- D-Glucose 1-phosphate + H2O => D-glucose + phosphate in the cytoplasm. Glucose-1-phosphatase, irreversible, encoded by KIN01S_RS08890.
- ATP + D-Glucose 1-phosphate + H+ => ADP alpha-D-glucoside(2-) + Diphosphate in the cytoplasm. glucose-1-phosphate adenylyltransferase (EC 2.7.7.27), encoded by unknown gene and KIN01S_RS09250.
- ATP + beta D-glucose => ADP + beta-D-glucose 6-phosphate + H+ in the cytoplasm. ATPD-glucose 6-phosphotransferase (EC 2.7.1.1), encoded by KIN01S_RS02095.
- ATP + D-Tagatose 6-phosphate => ADP + H+ + D-Tagatose 1,6-biphosphate in the cytoplasm. Phosphofructokinase (EC 2.7.1.11), encoded by (unknown gene and KIN01S_RS01360) or KIN01S_RS11980.
- D-Glyceraldehyde + H2O + NAD+ <=> D-glycerate + 2 H+ + NADH in the cytoplasm. D-Glyceraldehyde:NAD+ Oxidoreductase Ec:1.2.1.3, encoded by KIN01S_RS21355.

Subsystem: Glycolysis/gluconeogenesis